AGORA 1.03 Providencia alcalifaciens DSM 30120: genome-scale metabolic model of Providencia alcalifaciens DSM 30120
AGORA reconstructs the metabolism of human gut microbes semi-automatically (Magnusdottir et al. 2017, PMID 27893703).

The model has 1471 reactions, 1160 metabolites and 919 genes. Metabolites by compartment: cytosol 1013, extracellular space 147.

Subsystems (reactions, genes):
- Glycerophospholipid metabolism: 230, 28
- Transport, extracellular: 174, 146
- Exchange/demand reaction: 164, 112
- Fatty acid synthesis: 114, 14
- Nucleotide interconversion: 78, 44
- Cell wall biosynthesis: 32, 18
- Glycolysis/gluconeogenesis: 30, 29
- Folate metabolism: 28, 18
- Citric acid cycle: 25, 29
- Pyrimidine synthesis: 25, 18
- Lipopolysaccharide biosynthesis: 24, 23
- Valine, leucine, and isoleucine metabolism: 23, 22
- Arginine and proline metabolism: 23, 24
- Glycine, serine, alanine, and threonine metabolism: 23, 27
- Pentose phosphate pathway: 22, 22
- Methionine and cysteine metabolism: 21, 20
- Reactions with no subsystem: 20, 60
- NAD metabolism: 19, 18
- Pyruvate metabolism: 18, 24
- Peptide metabolism: 18, 7
- Biotin metabolism: 17, 10
- Histidine metabolism: 16, 15
- Ubiquinone and other terpenoid-quinone biosynthesis: 15, 15
- Glyoxylate and dicarboxylate metabolism: 15, 16
- Vitamin B6 metabolism: 14, 10
- Tyrosine metabolism: 13, 11
- Purine catabolism: 13, 11
- Purine synthesis: 13, 14
- Phenylalanine metabolism: 13, 17
- Vitamin B2 metabolism: 12, 14
- Pyrimidine catabolism: 12, 8
- Tryptophan metabolism: 11, 11
- CoA synthesis: 11, 10
- Aminosugar metabolism: 10, 9
- Sulfur metabolism: 10, 16
- Terpenoid backbone biosynthesis: 10, 7
- Fatty acid oxidation: 9, 7
- Alanine and aspartate metabolism: 9, 23
- Lysine metabolism: 9, 9
- Heme synthesis: 9, 8
- Glutamate metabolism: 9, 7
- Thiamine metabolism: 8, 9
- Vitamin B12 metabolism: 8, 4
- Glutathione metabolism: 7, 11
- Propanoate metabolism: 7, 9
- Nitrogen metabolism: 7, 10
- Urea cycle: 6, 5
- Pentose and glucuronate interconversions: 5, 5
- Unassigned: 5, 4
- Butanoate metabolism: 4, 5
- Nucleotide salvage pathway: 4, 4
- Others: 4, 2
- Fructose and mannose metabolism: 4, 3
- Starch and sucrose metabolism: 4, 4
- beta-Alanine metabolism: 3, 3
- Oxidative phosphorylation: 3, 5
- Tetrahydrobiopterin metabolism: 3, 2
- Inositol phosphate metabolism: 3, 1
- ROS detoxification: 3, 6
- Miscellaneous: 2, 2
- Ascorbate and aldarate metabolism: 2, 2
- Cholesterol metabolism: 2, 1
- Nucleotide sugar metabolism: 2, 3
- Galactose metabolism: 2, 2
- tRNA Charging: 2, 2
- Aminobenzoate degradation: 1, 1
- Tropane, piperidine and pyridine alkaloid biosynthesis: 1, 0
- Phosphonate and phosphinate metabolism: 1, 1
- Methane metabolism: 1, 0
- Biosynthesis of siderophore group nonribosomal peptides: 1, 1
- Squalene and cholesterol synthesis: 1, 1
- Aminophosphonate metabolism: 1, 1
- Plant polysaccharide degradation: 1, 1
- Lipoate metabolism: 1, 1
- Selenoamino acid metabolism: 1, 1

Biomass reaction biomass525: 0.0078094 acyl carrier protein + 0.092476 Peptidoglycan polymer (n subunits) + 0.50006 L-alanine + 0.0078094 S-Adenosyl-L-methionine + 0.28827 L-argininium(1+) + 0.23468 L-asparagine + 0.23468 L-aspartate(1-) + 40.1701 ATP + 0.0078094 calcium(2+) + 0.0078094 Chloride + 0.0078094 Coenzyme A + 0.0078094 Co2+ + 0.12988 CTP + 0.0078094 Cu2+ + 0.08898 L-cysteine + 0.011747 dATP + 0.011747 dCTP + 0.011747 dGTP + DNA replication + 0.011747 dTTP + 0.0078094 Flavin adenine dinucleotide oxidized + 0.0078094 Fe2+ + 0.0078094 Fe3+ + 0.25601 L-glutamine + 0.25601 L-glutamate(1-) + 0.5958 Glycine + 0.2091 GTP + 34.7965 Water + 0.092623 L-histidine + 0.28255 L-isoleucine + 0.0078094 potassium + 0.43866 L-leucine + 0.33355 L-lysinium(1+) + 0.14934 L-methionine + 0.0078094 magnesium + 0.0078094 Mn2+ + 0.0078094 Nicotinamide adenine dinucleotide + 0.0078094 Nicotinamide adenine dinucleotide phosphate + 0.18056 L-phenylalanine + 0.21543 L-proline + Protein biosynthesis + 0.0078094 Pyridoxal 5-phosphate + 0.0078094 Riboflavin + RNA transcription + 0.2097 L-serine + 0.0078094 sulfate + 0.24665 L-threonine + 0.055157 L-tryptophan + 0.13425 L-tyrosine + 0.092476 Undecaprenyl diphosphate + 0.14027 UTP + 0.4116 L-valine + 0.0078094 Zinc => 0.092476 Peptidoglycan polymer (n-1 subunits) + 40 ADP + 0.0078094 apoprotein + Produced biomass + 40 proton + 39.9922 hydrogenphosphate + 0.6024 Diphosphate